# Glyoxylate and dicarboxylate metabolism - Anaplasma phagocytophilum Dog2
KEGG pathway apd00630
Organism: Anaplasma phagocytophilum Dog2 (Prokaryotes > Bacteria > Alphaproteobacteria > Anaplasma)
Genes are placed on KEGG's reference pathway by orthology. The organism may not use every step.
Class: Metabolism > Carbohydrate metabolism

Glyoxylate cycle (module M00012, partly present)
Step 1: Acetyl-CoA + Oxaloacetate <=> Citrate. Citrate + CoA <=> Acetyl-CoA + H2O + Oxaloacetate (R00351, EC 2.3.3.1). Catalysed by citrate synthase: gltA (YYY_05765).
Step 2: Citrate <=> cis-Aconitate. Citrate <=> cis-Aconitate + H2O (R01325, EC 4.2.1.3). Catalysed by aconitate hydratase: acnA (YYY_05195).
Step 3: cis-Aconitate <=> Isocitrate. Isocitrate <=> cis-Aconitate + H2O (R01900, EC 4.2.1.3). Catalysed by aconitate hydratase: acnA.
Step 4: Isocitrate => Glyoxylate. Reaction R00479. No gene is listed for this step.
Step 5: Acetyl-CoA + Glyoxylate => (S)-Malate. Reaction R00472 or R00473 then R10612. No gene is listed for this step.
Step 6: (S)-Malate <=> Oxaloacetate. (S)-Malate + NAD+ <=> Oxaloacetate + NADH + H+ (R00342, EC 1.1.1.37). Catalysed by malate dehydrogenase: YYY_02995.

Further reactions
Propanoyl-CoA => (S)-Methylmalonyl-CoA. ATP + Propanoyl-CoA + HCO3- <=> ADP + Orthophosphate + (S)-Methylmalonyl-CoA (R01859, EC 6.4.1.3). Catalysed by propionyl-CoA carboxylase alpha subunit: YYY_01765; propionyl-CoA carboxylase beta subunit: YYY_02060.
2-Phosphoglycolate => Glycolate. 2-Phosphoglycolate + H2O <=> Glycolate + Orthophosphate (R01334, EC 3.1.3.18). Catalysed by phosphoglycolate phosphatase: YYY_00910.
Glycine => L-Serine. 5,10-Methylenetetrahydrofolate + Glycine + H2O <=> Tetrahydrofolate + L-Serine (R00945, EC 2.1.2.1). Catalysed by glycine hydroxymethyltransferase: YYY_00755.
Glycine => Ammonia. Glycine + Tetrahydrofolate + NAD+ <=> 5,10-Methylenetetrahydrofolate + Ammonia + CO2 + NADH + H+ (R01221, EC 1.4.1.27). Catalysed by dihydrolipoyl dehydrogenase: YYY_01935, YYY_00315, YYY_04940.
L-Glutamate => L-Glutamine. ATP + L-Glutamate + Ammonia <=> ADP + Orthophosphate + L-Glutamine (R00253, EC 6.3.1.2). Catalysed by glutamine synthetase: YYY_04900, glnA (YYY_05830).
